Cardiolipin Biosynthesis CL(a-13:0/i-16:0/i-22:0/i-15:0) (SMP0046841, PW047747)

Organism: Homo sapiens
Category: Disease

Description:
Cardiolipin (CL) is an important component of the inner mitochondrial membrane where it constitutes about 20% of the total lipid composition. It is essential for the optimal function of numerous enzymes that are involved in mitochondrial energy metabolism. (Wikipedia) Cardiolipin biosynthesis occurs mainly in the mitochondria, but there also exists an alternative synthesis route for CDP-diacylglycerol that takes place in the endoplasmic reticulum. This second route may supplement this pathway. All membrane-localized enzymes are coloured dark green in the image. First, dihydroxyacetone phosphate (or glycerone phosphate) from glycolysis is used by the cytosolic enzyme glycerol-3-phosphate dehydrogenase [NAD(+)] to synthesize sn-glycerol 3-phosphate. Second, the mitochondrial outer membrane enzyme glycerol-3-phosphate acyltransferase esterifies an acyl-group to the sn-1 position of sn-glycerol 3-phosphate to form 1-acyl-sn-glycerol 3-phosphate (lysophosphatidic acid or LPA). Third, the enzyme 1-acyl-sn-glycerol-3-phosphate acyltransferase converts LPA into phosphatidic acid (PA or 1,2-diacyl-sn-glycerol 3-phosphate) by esterifying an acyl-group to the sn-2 position of the glycerol backbone. PA is then transferred to the inner mitochondrial membrane to continue cardiolipin synthesis. Fourth, magnesium-dependent phosphatidate cytidylyltransferase catalyzes the conversion of PA into CDP-diacylglycerol. Fifth, CDP-diacylglycerol--glycerol-3-phosphate 3-phosphatidyltransferase synthesizes phosphatidylglycerophosphate (PGP). Sixth, phosphatidylglycerophosphatase and protein-tyrosine phosphatase dephosphorylates PGP to form phosphatidylglycerol (PG). Last, cardiolipin synthase catalyzes the synthesis of cardiolipin by transferring a phosphatidyl group from a second CDP-diacylglycerol to PG. It requires a divalent metal cation cofactor. Newly synthesized cardiolipins undergo remodeling, a process carried out by the enzyme tafazzin. A mutated tafazzin gene disrupts this post-synthetic remodeling and causes Barth syndrome (BTHS), an X-linked human disease (PMID: 16973164). BTHS patients seem to lack acyl specificity and consequently, many potential cardiolipin species can exist (PMID: 16226238).

Proteins:
Phosphatidate cytidylyltransferase 2 (CDS2, O95674); Cardiolipin synthase (CRLS1, Q9UJA2); CDP-diacylglycerol--glycerol-3-phosphate 3-phosphatidyltransferase, mitochondrial (PGS1, Q32NB8); Glycerol-3-phosphate acyltransferase 1, mitochondrial (GPAM, Q9HCL2); Glycerol-3-phosphate dehydrogenase [NAD(+)], cytoplasmic (GPD1, P21695); Phosphatidylglycerophosphatase and protein-tyrosine phosphatase 1 (PTPMT1, Q8WUK0); 1-acyl-sn-glycerol-3-phosphate acyltransferase epsilon (AGPAT5, Q9NUQ2)

Metabolites:
Anteisotridecanoyl-CoA; CDP-DG(a-13:0/i-16:0); CDP-DG(i-22:0/i-15:0); CL(a-13:0/i-16:0/i-22:0/i-15:0); Coenzyme A; Cytidine monophosphate; Cytidine triphosphate; Dihydroxyacetone phosphate; Glycerol 3-phosphate; Hydrogen Ion; Isohexadecanoyl-CoA; LPA(a-13:0/0:0); NAD; NADH; PA(a-13:0/i-16:0); PG(a-13:0/i-16:0); PGP(a-13:0/i-16:0); Phosphate; Pyrophosphate; Water

Reactions:
1. NADH + Dihydroxyacetone phosphate + Hydrogen Ion => NAD + Glycerol 3-phosphate; catalyst: Glycerol-3-phosphate dehydrogenase [NAD(+)], cytoplasmic (GPD1)
2. Anteisotridecanoyl-CoA + Glycerol 3-phosphate => Coenzyme A + LPA(a-13:0/0:0); catalyst: Glycerol-3-phosphate acyltransferase 1, mitochondrial (GPAM)
3. Isohexadecanoyl-CoA + LPA(a-13:0/0:0) => Coenzyme A + PA(a-13:0/i-16:0); catalyst: 1-acyl-sn-glycerol-3-phosphate acyltransferase epsilon (AGPAT5)
4. Cytidine triphosphate + PA(a-13:0/i-16:0) => CDP-DG(a-13:0/i-16:0) + Pyrophosphate; catalyst: Phosphatidate cytidylyltransferase 2 (CDS2); EC 2.7.7.41
5. CDP-DG(a-13:0/i-16:0) + Glycerol 3-phosphate => Cytidine monophosphate + PGP(a-13:0/i-16:0); catalyst: CDP-diacylglycerol--glycerol-3-phosphate 3-phosphatidyltransferase, mitochondrial (PGS1); EC 2.7.8.5
6. Water + PGP(a-13:0/i-16:0) => Phosphate + PG(a-13:0/i-16:0); catalyst: Phosphatidylglycerophosphatase and protein-tyrosine phosphatase 1 (PTPMT1)
7. CDP-DG(i-22:0/i-15:0) + PG(a-13:0/i-16:0) => Cytidine monophosphate + CL(a-13:0/i-16:0/i-22:0/i-15:0); catalyst: Cardiolipin synthase (CRLS1)

Linked pathways:
Glycolysis via Dihydroxyacetone phosphate

References:
PMID 16678169, PMID 21173190, PMID 22409430, PMID 18238778, PMID 16460752, PMID 24549054, PMID 7772607, PMID 14702039, PMID 17974005